One subsystem of Yersinia pestis CO92 SEED model (ModelSEED/ProjectNotebooks), a genome-scale metabolic model of Yersinia pestis CO92: 9 reactions and 13 genes.

reaction | equation | compartment | EC | gene rule | PMID
L-Glutamine amidohydrolase | H2O + L-Glutamine → NH3 + L-Glutamate | cytosol | 3.5.1.2 | peg.1081 or peg.2014 | -
L-Glutamate:ammonia ligase (ADP-forming) | ATP + NH3 + L-Glutamate → ADP + Phosphate + L-Glutamine + H+ | cytosol | 6.3.1.2 | peg.206 | -
L-aspartate:L-glutamine amido-ligase (AMP-forming) | H2O + ATP + L-Aspartate + L-Glutamine → PPi + AMP + L-Glutamate + L-Asparagine | cytosol | 6.3.5.4 | peg.2665 | -
L-Glutamate racemase | L-Glutamate ⇌ D-Glutamate | cytosol | 5.1.1.3 | peg.3870 | -
L-Aspartate:2-oxoglutarate aminotransferase | 2-Oxoglutarate + L-Aspartate ⇌ L-Glutamate + Oxaloacetate | cytosol | 2.6.1.1 | peg.1519 or peg.778 | -
L-Glutamate:NADP+ oxidoreductase (transaminating) | NADP + 2 L-Glutamate ⇌ NADPH + 2-Oxoglutarate + L-Glutamine + H+ | cytosol | 1.4.1.13 | peg.3530 and peg.3531 | -
L-Asparagine amidohydrolase | H2O + L-Asparagine → NH3 + L-Aspartate | cytosol | 3.5.1.1 | peg.1495 or peg.2222 | -
L-Aspartate ammonia-lyase | L-Aspartate ⇌ NH3 + Fumarate | cytosol | 3.5.1.38 | peg.512 | -
L-Aspartate:ammonia ligase (AMP-forming) | ATP + NH3 + L-Aspartate → PPi + AMP + L-Asparagine | cytosol | 6.3.1.1 | peg.185 | -

Genes: peg.1081, peg.2014, peg.206, peg.3870, peg.512, peg.1519, peg.778, peg.2665, peg.1495, peg.2222, peg.3530, peg.3531, peg.185

Subsystem: Glutamine, Glutamate, Aspartate and Asparagine Biosynthesis